One subsystem of Path2Models BMID000000142476, a genome-scale metabolic model of Myxococcus stipitatus (strain DSM 14675 / JCM 12634 / Mx s8): 3 reactions and 1 gene.
The model assigns no subsystems; reactions are grouped by the KEGG pathway of their KEGG reaction, so a group may be only a fragment of its pathway. Arrows are two-way because the pipeline did not curate directions.

reaction | equation | compartment | EC | gene rule | PMID
2-trans,6-trans-farnesyl-diphosphate diphosphate-lyase [(1E,4S,5E,7R)-germacra-1(10),5-dien-11-ol-forming] | H2O + Farnesyl diphosphate ⇌ diphosphate(3-) + germacradienol | intracellular | 4.2.3.22, 4.2.3.23 | MYSTI_06763 | -
germacradienol geosmin-lyase (acetone forming) | (-)-geosmin + acetone ⇌ germacradienol + H2O | intracellular | 4.1.99.16 | MYSTI_06763 | -
2-trans,6-trans-farnesyl-diphosphate diphosphate-lyase [(-)-Germacrene D-forming] | Farnesyl diphosphate ⇌ diphosphate(3-) + (-)-germacrene D | intracellular | 4.2.3.22, 4.2.3.75 | MYSTI_06763 | -

Subsystem: Sesquiterpenoid and triterpenoid biosynthesis